Path2Models BMID000000141019: Chlorocyclohexane and chlorobenzene degradation
Organism: Segniliparus rotundus (strain ATCC BAA-972 / CDC 1076 / CIP 108378 / DSM 44985 / JCM 13578)
6 reactions and 6 genes.
The model assigns no subsystems; reactions are grouped by the KEGG pathway of their KEGG reaction, so a group may be only a fragment of its pathway. Arrows are two-way because the pipeline did not curate directions.

- H2O + trans-dienelactone ⇌ H(+) + maleylacetate in the intracellular. 4-carboxymethylenebut-2-en-4-olide lactonohydrolase (EC 3.1.1.45), encoded by Srot_1013 or Srot_1684 or MetaCyc_GHEU_946_MONOMER or MetaCyc_GHEU_1037_MONOMER or MetaCyc_GHEU_1714_MONOMER or MetaCyc_GHEU_3070_MONOMER.
- H2O + 4-carboxylatomethylenebut-2-en-4-olide ⇌ H(+) + maleylacetate in the intracellular. 4-Carboxymethylenebut-2-en-4-olide lactonohydrolase (EC 3.1.1.45), encoded by Srot_1013 or Srot_1684 or MetaCyc_GHEU_946_MONOMER or MetaCyc_GHEU_1037_MONOMER or MetaCyc_GHEU_1714_MONOMER or MetaCyc_GHEU_3070_MONOMER.
- H2O + 2,5-dichloro-trans-dienelactone ⇌ H(+) + 2,5-dichloro-4-oxohex-2-enedioate(2-) in the intracellular. 4-carboxymethylenebut-2-en-4-olide lactonohydrolase (EC 3.1.1.45), encoded by Srot_1013 or Srot_1684.
- H2O + cis-2-chloro-4-carboxylatomethylenebut-2-en-1,4-olide ⇌ H(+) + 2-chloromaleylacetate in the intracellular. R05511 (EC 3.1.1.45), encoded by Srot_1013 or Srot_1684.
- H2O + protoanemonin ⇌ H(+) + cis-Acetylacrylate in the intracellular. Protoanemonin lactonohydrolase (EC 3.1.1.45), encoded by Srot_1013 or Srot_1684.
- H2O + 2,3,5-Trichlorodienelactone ⇌ H(+) + 2,3,5-trichloromaleylacetic acid in the intracellular. 2,3,5-trichlorodienelactone lactonohydrolase (EC 3.1.1.45), encoded by Srot_1013 or Srot_1684.